One subsystem of Lactobacillus gigeriorum DSM 23908 = CRBIP 24.85 (Tjmoutinho/Lactobacillus), a genome-scale metabolic model of Lactobacillus gigeriorum DSM 23908 = CRBIP 24.85: 14 reactions and 16 genes.
The model file names no subsystems; reactions are grouped by the subsystem or pathway that their identifiers have in BiGG, VMH, KEGG or MetaCyc, so a group may be only a fragment of its pathway.

- CDPparatose <-> CDPtyvelose in the cytosol. CDP-3,6-dideoxy-D-glucose 2-epimerase (EC 5.1.3.10), encoded by 1423751_._3_._peg_._210.
- N-Acetyl-D-glucosamine 6-phosphate <-> N-Acetyl-D-glucosamine1-phosphate in the cytosol. N-Acetyl-D-glucosamine 1-phosphate 1,6-phosphomutase (EC 5.4.2.3), encoded by 1423751_._3_._peg_._909.
- UTP + N-Acetyl-D-glucosamine1-phosphate <-> PPi + UDP-N-acetylglucosamine in the cytosol. UTP:N-acetyl-alpha-D-glucosamine-1-phosphate uridylyltransferase (EC 2.7.7.23), encoded by 1423751_._3_._peg_._1107 and 1423751_._3_._peg_._1107.
- H2O + UDP-N-acetylglucosamine -> UDP + N-Acetyl-D-mannosamine in the cytosol. UDP-N-acetyl-D-glucosamine 2-epimerase (EC 3.2.1.183, 5.1.3.14), encoded by 1423751_._3_._peg_._210.
- ATP + N-Acetyl-D-mannosamine <-> ADP + H+ + N-Acetylmannosamine 6-phosphate in the cytosol. ATP:N-acyl-D-mannosamine 6-phosphotransferase (EC 2.7.1.60), encoded by 1423751_._3_._peg_._366.
- UDP-N-acetylglucosamine <-> UDP-N-acetyl-D-galactosamine in the cytosol. UDP-N-acetyl-D-glucosamine 4-epimerase (EC 5.1.3.2, 5.1.3.7), encoded by 1423751_._3_._peg_._1876 or 1423751_._3_._peg_._900.
- UDP-N-acetylglucosamine <-> UDP-N-acetyl-D-mannosamine in the cytosol. UDP-N-acetyl-D-glucosamine 2-epimerase (EC 5.1.3.14), encoded by 1423751_._3_._peg_._210.
- UDP-N-acetylglucosamine + Phosphoenolpyruvate <-> Phosphate + UDP-N-acetylglucosamine enolpyruvate in the cytosol. Phosphoenolpyruvate:UDP-N-acetyl-D-glucosamine 1-carboxyvinyl-transferase (EC 2.5.1.7), encoded by 1423751_._3_._peg_._1097.
- NADP + UDP-MurNAc <-> NADPH + H+ + UDP-N-acetylglucosamine enolpyruvate in the cytosol. UDP-N-acetylmuramate:NADP+ oxidoreductase (EC 1.1.1.158, 1.3.1.98), encoded by 1423751_._3_._peg_._112.
- H2O + N-Acetyl-D-glucosamine 6-phosphate <-> Acetate + D-Glucosamine phosphate in the cytosol. N-Acetyl-D-glucosamine-6-phosphate amidohydrolase (EC 3.5.1.25), encoded by 1423751_._3_._peg_._1253 or 1423751_._3_._peg_._1608 or 1423751_._3_._peg_._1879 or 1423751_._3_._peg_._1940 or 1423751_._3_._peg_._968.
- H2O + D-Glucosamine phosphate -> NH3 + D-fructose-6-phosphate in the cytosol. D-glucosamine-6-phosphate aminohydrolase (ketol isomerizing) (EC 3.5.99.6), encoded by 1423751_._3_._peg_._1686.
- D-Glucosamine1-phosphate <-> D-Glucosamine phosphate in the cytosol. D-Glucosamine 1-phosphate 1,6-phosphomutase (EC 5.4.2.10), encoded by 1423751_._3_._peg_._105.
- Acetyl-CoA + D-Glucosamine1-phosphate -> CoA + H+ + N-Acetyl-D-glucosamine1-phosphate in the cytosol. Acetyl-CoA:D-glucosamine-1-phosphate N-acetyltransferase (EC 2.3.1.157), encoded by 1423751_._3_._peg_._1107 and 1423751_._3_._peg_._1107.
- ATP + D-Galacturonate <-> ADP + H+ + D-Galacturonate 1-phosphate in the cytosol. ATP:D-galacturonate 1-phosphotransferase (EC 2.7.1.44), encoded by 1423751_._3_._peg_._568.

Subsystem: Amino sugar and nucleotide sugar metabolism